Phosphatidylcholine Biosynthesis PC(24:0/20:4(8Z,11Z,14Z,17Z)) (SMP0015016, PW015887)

Organism: Homo sapiens
Category: Metabolite Pathway / Metabolic

Summary
Phosphatidylcholines (PC) are a class of phospholipids that incorporate a phosphocholine headgroup into a diacylglycerol backbone. They are the most abundant phospholipid in eukaryotic cell membranes and has both structural and signalling roles. In eukaryotes, there exist two phosphatidylcholine biosynthesis pathways: the Kennedy pathway and the methylation pathway. The Kennedy pathway begins with the direct phosphorylation of free choline into phosphocholine followed by conversion into CDP-choline and subsequently phosphatidylcholine. It is the major synthesis route in animals. The methylation pathway involves the 3 successive methylations of phosphatidylethanolamine to form phosphatidylcholine. The first reaction of the Kennedy pathway involves the cytosol-localized enzyme choline/ethanolamine kinase catalyzing the conversion of choline into phosphocholine. Second, choline-phosphate cytidylyltransferase, localized to the endoplasmic reticulum membrane, catalyzes the conversion of phosphocholine to CDP-choline. Last, choline/ethanolaminephosphotransferase catalyzes phosphatidylcholine biosynthesis from CDP-choline. It requires either magnesium or manganese ions as cofactors. A parallel Kennedy pathway forms phosphatidylethanolamine from ethanolamine - the only difference being a different enzyme, ethanolamine-phosphate cytidylyltransferase, catalyzing the second step. Phosphatidylethanolamine is also synthesized from phosphatidylserine in the mitochondrial membrane by phosphatidylserine decarboxylase. Phosphatidylethanolamine funnels into the methylation pathway in which phosphatidylethanolamine N-methyltransferase (PEMT) then catalyzes three sequential N-methylation steps to convert phosphatidylethanolamine to phosphatidylcholine. PEMT uses S-adenosyl-L-methionine as a methyl donor.

Reactions
1. PS(24:0/20:4(8Z,11Z,14Z,17Z)) => Carbon dioxide + PE(24:0/20:4(8Z,11Z,14Z,17Z)); enzyme: Phosphatidylserine decarboxylase proenzyme (PISD)
2. S-Adenosylmethionine + PE(24:0/20:4(8Z,11Z,14Z,17Z)) => S-Adenosylhomocysteine + PE-NMe(24:0/20:4(8Z,11Z,14Z,17Z)); enzyme: Phosphatidylethanolamine N-methyltransferase (PEMT)
3. PE-NMe(24:0/20:4(8Z,11Z,14Z,17Z)) + S-Adenosylmethionine => S-Adenosylhomocysteine + PE-NMe2(24:0/20:4(8Z,11Z,14Z,17Z)); enzyme: Phosphatidylethanolamine N-methyltransferase (PEMT); EC 2.1.1.71
4. PE-NMe2(24:0/20:4(8Z,11Z,14Z,17Z)) + S-Adenosylmethionine => S-Adenosylhomocysteine + PC(24:0/20:4(8Z,11Z,14Z,17Z)); enzyme: Phosphatidylethanolamine N-methyltransferase (PEMT); EC 2.1.1.71
5. Ethanolamine + Adenosine triphosphate => Adenosine diphosphate + Hydrogen Ion + O-Phosphoethanolamine; enzyme: Choline kinase alpha (CHKA); EC 2.7.1.82
6. Cytidine triphosphate + O-Phosphoethanolamine => CDP-Ethanolamine + Pyrophosphate; enzyme: Ethanolamine-phosphate cytidylyltransferase (PCYT2); EC 2.7.7.14
7. DG(24:0/20:4(8Z,11Z,14Z,17Z)/0:0) + CDP-Ethanolamine => Cytidine monophosphate + PE(24:0/20:4(8Z,11Z,14Z,17Z)); enzyme: Choline/ethanolaminephosphotransferase 1 (CEPT1)
8. Choline + Adenosine triphosphate => Adenosine diphosphate + Phosphorylcholine; enzyme: Choline kinase alpha (CHKA)
9. Cytidine triphosphate + Phosphorylcholine => CDP-Choline + Pyrophosphate; enzyme: Choline-phosphate cytidylyltransferase A (PCYT1A); EC 2.7.7.15
10. DG(24:0/20:4(8Z,11Z,14Z,17Z)/0:0) + CDP-Choline => Cytidine monophosphate + Hydrogen Ion + PC(24:0/20:4(8Z,11Z,14Z,17Z)); enzyme: Choline/ethanolaminephosphotransferase 1 (CEPT1)

Proteins
Phosphatidylethanolamine N-methyltransferase (PEMT, Q9UBM1); Phosphatidylserine decarboxylase proenzyme (PISD, Q9UG56); Ethanolamine-phosphate cytidylyltransferase (PCYT2, Q99447); Choline/ethanolaminephosphotransferase 1 (CEPT1, Q9Y6K0); Choline kinase alpha (CHKA, P35790); Choline-phosphate cytidylyltransferase A (PCYT1A, P49585)

Metabolites
Adenosine diphosphate; Adenosine triphosphate; CDP-Choline; CDP-Ethanolamine; Carbon dioxide; Choline; Cytidine monophosphate; Cytidine triphosphate; DG(24:0/20:4(8Z,11Z,14Z,17Z)/0:0); Ethanolamine; Hydrogen Ion; O-Phosphoethanolamine; PC(24:0/20:4(8Z,11Z,14Z,17Z)); PE(24:0/20:4(8Z,11Z,14Z,17Z)); PE-NMe(24:0/20:4(8Z,11Z,14Z,17Z)); PE-NMe2(24:0/20:4(8Z,11Z,14Z,17Z)); PS(24:0/20:4(8Z,11Z,14Z,17Z)); Phosphorylcholine; Pyrophosphate; S-Adenosylhomocysteine; S-Adenosylmethionine

References
PMID 19915674, PMID 22791820, PMID 10893425, PMID 24387990, PMID 24387991, PMID 7918629, PMID 9083101, PMID 14702039